One subsystem of agita_genomic (mishakula-group/Dechloromonas_agitata_GSM), a genome-scale metabolic model of an organism or community that the file does not name: 5 reactions and 1 gene.

- L-Glutamine-c0 <=> D-Glutamine in the cytosol. glutamine racemase (EC 5.1.1.10, 5.1.1.1), encoded by NZ_KI912532_1_2564372_2565454.
- L-Serine-c0 <=> D-Serine-c0 in the cytosol. serine racemase (EC 5.1.1.10, 5.1.1.1), encoded by NZ_KI912532_1_2564372_2565454.
- Ornithine-c0 <=> D-Ornithine-c0 in the cytosol. ornithine racemase (EC 5.1.1.10, 5.1.1.1), encoded by NZ_KI912532_1_2564372_2565454.
- L-Cysteine-c0 <=> D-Cysteine-c0 in the cytosol. 2-Amino-3-mercaptopropionic acid racemase (EC 5.1.1.10, 5.1.1.1), encoded by NZ_KI912532_1_2564372_2565454.
- L-Amino acid <=> D-Amino acid in the cytosol. amino-acid racemase (EC 5.1.1.10, 5.1.1.1), encoded by NZ_KI912532_1_2564372_2565454.

Subsystem: staphyloferrin A biosynthesis